One subsystem of The Consensus Genome-Scale Metabolic Model of Yeast (SchubertP/DeleteriousGenes), a genome-scale metabolic model of Saccharomyces cerevisiae S288C: 15 reactions and 1 gene.

1. cardiolipin transport
   cardiolipin backbone [mitochondrial membrane] -> cardiolipin backbone [cytoplasm]

2. carbon dioxide transport, cytoplasm-mitochondrial membrane
   CO2 [cytoplasm] <-> CO2 [mitochondrial membrane]

3. coenzyme A transport, mitochondrial membrane-cytoplasm
   CoA [mitochondrial membrane] <-> CoA [cytoplasm]
   Genes: LEU5 [YHR002W]

4. diglyceride (1-16:0, 2-16:1) transport, mitochondrial membrane-cytoplasm
   diglyceride (1-16:0, 2-16:1) [mitochondrial membrane] <-> diglyceride (1-16:0, 2-16:1) [cytoplasm]

5. diglyceride (1-16:0, 2-18:1) transport, mitochondrial membrane-cytoplasm
   diglyceride (1-16:0, 2-18:1) [mitochondrial membrane] <-> diglyceride (1-16:0, 2-18:1) [cytoplasm]

6. diglyceride (1-16:1, 2-16:1) transport, mitochondrial membrane-cytoplasm
   diglyceride (1-16:1, 2-16:1) [mitochondrial membrane] <-> diglyceride (1-16:1, 2-16:1) [cytoplasm]

7. diglyceride (1-16:1, 2-18:1) transport, mitochondrial membrane-cytoplasm
   diglyceride (1-16:1, 2-18:1) [mitochondrial membrane] <-> diglyceride (1-16:1, 2-18:1) [cytoplasm]

8. diglyceride (1-18:0, 2-16:1) transport, mitochondrial membrane-cytoplasm
   diglyceride (1-18:0, 2-16:1) [mitochondrial membrane] <-> diglyceride (1-18:0, 2-16:1) [cytoplasm]

9. diglyceride (1-18:1, 2-16:1) transport, mitochondrial membrane-cytoplasm
   diglyceride (1-18:1, 2-16:1) [mitochondrial membrane] <-> diglyceride (1-18:1, 2-16:1) [cytoplasm]

10. H2O transport, cytoplasm-mitochondrial membrane
   H2O [cytoplasm] <-> H2O [mitochondrial membrane]

11. palmitate transport, mitochondrial membrane-cytoplasm
   palmitate [mitochondrial membrane] <-> palmitate [cytoplasm]

12. palmitoleoyl-CoA transport, cytoplasm-mitochondrial membrane
   palmitoleoyl-CoA(4-) [cytoplasm] <-> palmitoleoyl-CoA(4-) [mitochondrial membrane]

13. stearate transport, mitochondrial membrane-cytoplasm
   stearate [mitochondrial membrane] <-> stearate [cytoplasm]

14. oleoyl-CoA transport, cytoplasm-mitochondrial membrane
   oleoyl-CoA [cytoplasm] <-> oleoyl-CoA [mitochondrial membrane]

15. phosphatidylglycerol transport
   phosphatidylglycerol backbone [mitochondrial membrane] -> phosphatidylglycerol backbone [cytoplasm]

Subsystem: Transport [c, mm]